Pathway: Nitrogen cycle - Thauera sp. GDN1
KEGG pathway thag01310
Organism: Thauera sp. GDN1 (Prokaryotes > Bacteria > Betaproteobacteria > Thauera)
The steps and any description are KEGG's general ones. This genome's genes are matched to them by orthology.
Only part of this genome's gene assignments is listed here.
Class: Pathway map

Denitrification, nitrate => nitrogen (module M00529, complete in this genome)
(1) Nitrate => Nitrite. Nitrite + Acceptor + H2O <=> Nitrate + Reduced acceptor (R00798, EC 1.7.99.-). Catalysed by nitrate reductase (cytochrome): napA (CKCBHOJB_03528); nitrate reductase (cytochrome), electron transfer subunit: napB (CKCBHOJB_03525).
- Alternative to step 1: Nitrate => Nitrite. 2 Ferrocytochrome + Nitrate <=> 2 Ferricytochrome + Nitrite + H2O (R03071, EC 1.9.6.1). Catalysed by nitrate reductase (cytochrome): napA.
(2) Nitrite => Nitric oxide. Nitric oxide + H2O + Ferricytochrome c <=> Nitrite + Ferrocytochrome c + H+ (R00783, EC 1.7.2.1). Catalysed by nitrite reductase (NO-forming) / hydroxylamine reductase: nirS_1 (CKCBHOJB_01481), nirS_3 (CKCBHOJB_02175). Alternatively: Nitric oxide + H2O + Oxidized azurin <=> Nitrite + Reduced azurin + H+ (R00785, EC 1.7.2.1). Catalysed by nitrite reductase (NO-forming) / hydroxylamine reductase: nirS_1, nirS_3.
(3) Nitric oxide => Nitrous oxide. 2 Nitric oxide + 2 Ferrocytochrome c + 2 H+ <=> Nitrous oxide + 2 Ferricytochrome c + H2O (R00294, EC 1.7.2.5). Catalysed by nitric oxide reductase subunit C: norC (CKCBHOJB_02154); nitric oxide reductase subunit B: norB_2 (CKCBHOJB_02155).
(4) Nitrous oxide => Nitrogen. Nitrogen + 2 Ferricytochrome c + H2O <=> Nitrous oxide + 2 Ferrocytochrome c + 2 H+ (R02804, EC 1.7.2.4). Catalysed by nitrous-oxide reductase: nosZ (CKCBHOJB_03275).

Further reactions
- Nitrite => Ammonia. Ammonia + 3 NAD+ + 2 H2O <=> Nitrite + 3 NADH + 3 H+ (R00787, EC 1.7.1.4). Catalysed by nitrite reductase [NAD(P)H] small subunit: nasE (CKCBHOJB_00402); nitrite reductase [NAD(P)H] large subunit: nasD (CKCBHOJB_00403).

Modules complete in this genome
- Denitrification, nitrate => nitrogen (M00529)
- Assimilatory nitrate reduction, nitrate => ammonia (M00531)
